Purine and Pyrimidine Biosynthesis in Escherichia coli str. K-12 substr. MG1655
Subsystem of iML1515_RBA (SchubertP/DeleteriousGenes), a genome-scale metabolic model of Escherichia coli str. K-12 substr. MG1655. It holds 30 reactions and 25 genes.

- (S)-Dihydroorotate + H2O + rev efficiency DHORTS_enzyme <=> N-Carbamoyl-L-aspartate + H+ + fwd efficiency DHORTS_enzyme in the cytosol. Dihydroorotase (EC 3.5.2.3), encoded by pyrC [b1062]. Rhea 24296, 24297; KEGG R01993; MetaNetX MNXR97428.
- H+ + Orotidine 5'-phosphate => CO2 + UMP + fwd efficiency OMPDC_enzyme in the cytosol. Orotidine-5'-phosphate decarboxylase (EC 4.1.1.23), encoded by pyrF [b1281]. Rhea 11596, 11597; KEGG R00965; MetaNetX MNXR102190.
- (S)-Dihydroorotate + Menaquinone 8 => Menaquinol 8 + Orotate + fwd efficiency DHORD5_enzyme in the cytosol. Dihydroorotic acid (menaquinone-8), encoded by pyrD [b0945]. Rhea 29199, 29200; MetaNetX MNXR97421.
- Orotidine 5'-phosphate + Diphosphate + rev efficiency ORPT_enzyme <=> Orotate + 5-Phospho-alpha-D-ribose 1-diphosphate + fwd efficiency ORPT_enzyme in the cytosol. Orotate phosphoribosyltransferase (EC 2.4.2.10), encoded by pyrE [b3642]. Rhea 10380, 10381; KEGG R01870; MetaNetX MNXR102231.
- L-Glutamine + H2O + 5-Phospho-alpha-D-ribose 1-diphosphate => L-Glutamate + Diphosphate + 5-Phospho-beta-D-ribosylamine + fwd efficiency GLUPRT_enzyme in the cytosol. Glutamine phosphoribosyldiphosphate amidotransferase (EC 2.4.2.14), encoded by purF [b2312]. Rhea 14905, 14906; KEGG R01072; MetaNetX MNXR100287.
- ATP + Glycine + 5-Phospho-beta-D-ribosylamine + rev efficiency PRAGSr_enzyme <=> ADP + N1-(5-Phospho-D-ribosyl)glycinamide + H+ + Phosphate + fwd efficiency PRAGSr_enzyme in the cytosol. Phosphoribosylglycinamide synthase (EC 6.3.4.13), encoded by purD [b4005]. KEGG R04144; MetaNetX MNXR103139.
- ATP + Formate + N1-(5-Phospho-D-ribosyl)glycinamide => ADP + N2-Formyl-N1-(5-phospho-D-ribosyl)glycinamide + H+ + Phosphate + fwd efficiency GART_enzyme in the cytosol. GAR transformylase-T (EC 2.1.2.-), encoded by purT [b1849]. Rhea 24829, 24830; KEGG R06974; MetaNetX MNXR100042.
- ATP + N2-Formyl-N1-(5-phospho-D-ribosyl)glycinamide + L-Glutamine + H2O => ADP + 2-(Formamido)-N1-(5-phospho-D-ribosyl)acetamidine + L-Glutamate + H+ + Phosphate + fwd efficiency PRFGS_enzyme in the cytosol. Phosphoribosylformylglycinamidine synthase (EC 6.3.5.3), encoded by purL [b2557]. Rhea 17129, 17130; MetaNetX MNXR138721.
- ATP + 2-(Formamido)-N1-(5-phospho-D-ribosyl)acetamidine => ADP + 5-amino-1-(5-phospho-D-ribosyl)imidazole + 2 H+ + Phosphate + fwd efficiency PRAIS_enzyme in the cytosol. Phosphoribosylaminoimidazole synthase (EC 6.3.3.1), encoded by purM [b2499]. Rhea 23032, 23033; MetaNetX MNXR138720.
- 5-amino-1-(5-phospho-D-ribosyl)imidazole + ATP + Bicarbonate => 5-phosphoribosyl-5-carboxyaminoimidazole + ADP + H+ + Phosphate + fwd efficiency AIRC2_enzyme in the cytosol. Phosphoribosylaminoimidazole carboxylase (EC 6.3.4.18), encoded by purK [b0522]. Rhea 19317, 19318; MetaNetX MNXR95644.
- 5-amino-1-(5-phospho-D-ribosyl)imidazole-4-carboxylate + rev efficiency AIRC3_enzyme <=> 5-phosphoribosyl-5-carboxyaminoimidazole + fwd efficiency AIRC3_enzyme in the cytosol. Phosphoribosylaminoimidazole carboxylase (mutase rxn) (EC 5.4.99.18), encoded by purE [b0523]. Rhea 13193, 13194; KEGG R07405; MetaNetX MNXR95645.
- 10-Formyltetrahydrofolate + N1-(5-Phospho-D-ribosyl)glycinamide + rev efficiency GARFT_enzyme => N2-Formyl-N1-(5-phospho-D-ribosyl)glycinamide + H+ + 5,6,7,8-Tetrahydrofolate + fwd efficiency GARFT_enzyme in the cytosol. Phosphoribosylglycinamide formyltransferase (EC 2.1.2.2), encoded by purN [b2500]. Rhea 15053, 15054; KEGG R04325; MetaNetX MNXR99623.
- 10-Formyltetrahydrofolate + 5-Amino-1-(5-Phospho-D-ribosyl)imidazole-4-carboxamide + rev efficiency AICART_enzyme <=> 5-Formamido-1-(5-phospho-D-ribosyl)imidazole-4-carboxamide + 5,6,7,8-Tetrahydrofolate + fwd efficiency AICART_enzyme in the cytosol. Phosphoribosylaminoimidazolecarboxamide formyltransferase (EC 2.1.2.3), encoded by purH [b4006]. Rhea 22192, 22193; KEGG R04560; MetaNetX MNXR95639.
- H2O + IMP + rev efficiency IMPC_enzyme <=> 5-Formamido-1-(5-phospho-D-ribosyl)imidazole-4-carboxamide + fwd efficiency IMPC_enzyme in the cytosol. IMP cyclohydrolase (EC 2.1.2.3, 3.5.4.10), encoded by purH [b4006]. Rhea 18445, 18446; KEGG R01127; MetaNetX MNXR100783.
- (S)-Dihydroorotate + Ubiquinone-8 => Orotate + Ubiquinol-8 + fwd efficiency DHORD2_enzyme in the cytosol. Dihydoorotic acid dehydrogenase (quinone8), encoded by pyrD [b0945]. Rhea 28687, 28688; MetaNetX MNXR97418.
- ATP + L-Glutamine + H2O + UTP => ADP + CTP + L-Glutamate + 2 H+ + Phosphate + fwd efficiency CTPS2_enzyme in the cytosol. CTP synthase (glutamine) (EC 6.3.4.2), encoded by pyrG [b2780]. Rhea 26426, 26427; KEGG R00573; MetaNetX MNXR96945.
- 5-amino-1-(5-phospho-D-ribosyl)imidazole-4-carboxylate + L-Aspartate + ATP => (S)-2-[5-Amino-1-(5-phospho-D-ribosyl)imidazole-4-carboxamido]succinate + ADP + H+ + Phosphate + fwd efficiency PRASCSi_enzyme in the cytosol. Phosphoribosylaminoimidazolesuccinocarboxamide synthase (EC 6.3.2.6), encoded by purC [b2476]. Rhea 22628, 22629; KEGG R04591; MetaNetX MNXR108987.
- (S)-2-[5-Amino-1-(5-phospho-D-ribosyl)imidazole-4-carboxamido]succinate + rev efficiency ADSL2r_enzyme <=> 5-Amino-1-(5-Phospho-D-ribosyl)imidazole-4-carboxamide + Fumarate + fwd efficiency ADSL2r_enzyme in the cytosol. Adenylosuccinate lyase (EC 4.3.2.2), encoded by purB [b1131]. Rhea 23920, 23921; KEGG R04559; MetaNetX MNXR108966.
- N6-(1,2-Dicarboxyethyl)-AMP + rev efficiency ADSL1r_enzyme <=> AMP + Fumarate + fwd efficiency ADSL1r_enzyme in the cytosol. Adenylsuccinate lyase (EC 4.3.2.2), encoded by purB [b1131]. Rhea 16853, 16854; KEGG R01083; MetaNetX MNXR95493.
- (S)-Dihydroorotate + Fumarate => Orotate + Succinate in the cytosol. Fumarate dependent DHORD (EC 1.3.98.1), no gene assigned. Rhea 30059, 30060; KEGG R01867; MetaNetX MNXR97425. Closed in the default model.
- Alpha-D-Ribose 5-phosphate + Uracil + rev efficiency YUMPS_enzyme <=> H2O + Pseudouridine 5 phosphate + fwd efficiency YUMPS_enzyme in the cytosol. YUMP synthetase, encoded by psuG [b2165]. MetaNetX MNXR103310.
- ATP + Pseudouridine => ADP + H+ + Pseudouridine 5 phosphate + fwd efficiency PSURIK_enzyme in the cytosol. Pseudouridine kinase, encoded by psuK [b2166].
- GMP-N-?-(N-?-acetyl lysine methyl ester) 5'-phosphoramidate + H2O => GMP + N-?-acetyl lysine methyl ester + fwd efficiency PNSPA_enzyme in the cytosol. Purine Nucleoside Phorphoramidase, encoded by hinT [b1103].
- GMP + 2 H+ + NADPH => IMP + NADP+ + Ammonium + fwd efficiency GMPR_enzyme in the cytosol. GMP reductase (EC 1.7.1.7), encoded by guaC [b0104]. Rhea 17185, 17186; KEGG R01134; MetaNetX MNXR100382.
- H2O + IMP + NAD+ => H+ + NADH + Xanthosine 5'-phosphate + fwd efficiency IMPD_enzyme in the cytosol. IMP dehydrogenase (EC 1.1.1.205), encoded by guaB [b2508]. Rhea 11708, 11709; KEGG R01130; MetaNetX MNXR100830.
- ATP + L-Glutamine + H2O + Xanthosine 5'-phosphate => AMP + L-Glutamate + GMP + 2 H+ + Diphosphate + fwd efficiency GMPS2_enzyme in the cytosol. GMP synthase (EC 6.3.5.2), encoded by guaA [b2507]. Rhea 11680, 11681; KEGG R01231; MetaNetX MNXR100384.
- ATP + Ammonium + Xanthosine 5'-phosphate => AMP + GMP + 2 H+ + Diphosphate + fwd efficiency GMPS_enzyme in the cytosol. GMP synthase (EC 6.3.5.2), encoded by guaA [b2507]. Rhea 18301, 18302; KEGG R01230; MetaNetX MNXR100383.
- L-Aspartate + GTP + IMP => N6-(1,2-Dicarboxyethyl)-AMP + GDP + 2 H+ + Phosphate + fwd efficiency ADSS_enzyme in the cytosol. Adenylosuccinate synthase (EC 6.3.4.4), encoded by purA [b4177]. Rhea 15753, 15754; KEGG R01135; MetaNetX MNXR95495.
- L-Aspartate + Carbamoyl phosphate => N-Carbamoyl-L-aspartate + H+ + Phosphate + fwd efficiency ASPCT_iso1_enzyme in the cytosol. Aspartate carbamoyltransferase (iso1) (EC 2.1.3.2), encoded by pyrI [b4244] and pyrB [b4245]. Rhea 20013, 20014; KEGG R01397; MetaNetX MNXR96080.
- L-Aspartate + Carbamoyl phosphate => N-Carbamoyl-L-aspartate + H+ + Phosphate + fwd efficiency ASPCT_iso2_enzyme in the cytosol. Aspartate carbamoyltransferase (iso2) (EC 2.1.3.2), encoded by pyrB [b4245]. Rhea 20013, 20014; KEGG R01397; MetaNetX MNXR96080.

Genes: pyrC, pyrF, pyrD, pyrE, purH, guaB, purE, purB, pyrG, purA, guaA, purT, purF, guaC, purN, purD, purL, purK, purC, purM, psuG, psuK, hinT, pyrI, pyrB